Model Exported from COBRA Toolbox (emilpaulitz/PCM): MetaCyc:L-ornithine biosynthesis I
Organism: an organism or community that the file does not name
9 reactions and 4 genes.

1. acetyl-CoA:L-glutamate N-acetyltransferase
   [FA0705] CoA 2:0 [Acetyl coenzyme A] + Glutamate + H+, proton -> N-Acetyl-L-glutamate + CoA  (chloroplast)
   Genes: ATBay_0_4G44650

2. acetyl-CoA:L-glutamate N-acetyltransferase (reversible)
   N-Acetyl-L-glutamate + CoA -> [FA0705] CoA 2:0 [Acetyl coenzyme A] + Glutamate + H+, proton  (chloroplast)
   Genes: ATBay_0_4G44650

3. N2-Acetyl-L-ornithine:2-oxoglutarate aminotransferase (reversible), EC 2.6.1.11
   Glutamate + N-Acetyl-L-glutamate 5-semialdehyde -> alpha-Ketoglutarate, 2-Oxoglutarate + H+, proton + N-Acetylornithine  (chloroplast)
   Genes: ATBay_0_1G72900

4. N2-Acetyl-L-ornithine:2-oxoglutarate aminotransferase, EC 2.6.1.11
   alpha-Ketoglutarate, 2-Oxoglutarate + H+, proton + N-Acetylornithine -> Glutamate + N-Acetyl-L-glutamate 5-semialdehyde  (chloroplast)
   Genes: ATBay_0_1G72900

5. N-acetyl-L-glutamate-5-semialdehyde:NADP+ 5-oxidoreductase (phosphrylating), EC 1.2.1.38
   NADP+ + Orthophosphate + H+, proton + N-Acetyl-L-glutamate 5-semialdehyde -> NADPH + N-Acetyl-L-glutamate 5-phosphate  (chloroplast)
   Genes: ATBay_0_2G19910

6. ATP:N-acetyl-L-glutamate 5-phosphotransferase (reversible), EC 2.7.2.8
   Adenosine 5-diphosphate + N-Acetyl-L-glutamate 5-phosphate -> Adenosine 5-triphosphate + H+, proton + N-Acetyl-L-glutamate  (chloroplast)
   Genes: ATBay_0_3G53220

7. ATP:N-acetyl-L-glutamate 5-phosphotransferase, EC 2.7.2.8
   Adenosine 5-triphosphate + H+, proton + N-Acetyl-L-glutamate -> Adenosine 5-diphosphate + N-Acetyl-L-glutamate 5-phosphate  (chloroplast)
   Genes: ATBay_0_3G53220

8. N-acetyl-L-glutamate-5-semialdehyde:NADP+ 5-oxidoreductase (phosphrylating) (reversible), EC 1.2.1.38
   NADPH + N-Acetyl-L-glutamate 5-phosphate -> NADP+ + Orthophosphate + H+, proton + N-Acetyl-L-glutamate 5-semialdehyde  (chloroplast)
   Genes: ATBay_0_2G19910

9. N2-acetyl-L-ornithine amidohydrolase
   H2O, water + N-Acetylornithine -> Acetate + L-Ornithine + H+, proton  (chloroplast)
   Note: Evidence and GPR from Uniprot or BRENDA